Cardiolipin Biosynthesis CL(i-12:0/i-18:0/i-18:0/a-15:0)[rac] (PW551105)

Organism: Mus musculus
Category: Metabolic
Propagated by homology from PW481151

Description:
Cardiolipin (CL) is an important component of the inner mitochondrial membrane where it constitutes about 20% of the total lipid composition. It is essential for the optimal function of numerous enzymes that are involved in mitochondrial energy metabolism (Wikipedia). Cardiolipin biosynthesis occurs mainly in the mitochondria, but there also exists an alternative synthesis route for CDP-diacylglycerol that takes place in the endoplasmic reticulum. This second route may supplement this pathway. All membrane-localized enzymes are coloured dark green in the image. First, dihydroxyacetone phosphate (or glycerone phosphate) from glycolysis is used by the cytosolic enzyme glycerol-3-phosphate dehydrogenase [NAD(+)] to synthesize sn-glycerol 3-phosphate. Second, the mitochondrial outer membrane enzyme glycerol-3-phosphate acyltransferase esterifies an acyl-group to the sn-1 position of sn-glycerol 3-phosphate to form 1-acyl-sn-glycerol 3-phosphate (lysophosphatidic acid or LPA). Third, the enzyme 1-acyl-sn-glycerol-3-phosphate acyltransferase converts LPA into phosphatidic acid (PA or 1,2-diacyl-sn-glycerol 3-phosphate) by esterifying an acyl-group to the sn-2 position of the glycerol backbone. PA is then transferred to the inner mitochondrial membrane to continue cardiolipin synthesis. Fourth, magnesium-dependent phosphatidate cytidylyltransferase catalyzes the conversion of PA into CDP-diacylglycerol. Fifth, CDP-diacylglycerol--glycerol-3-phosphate 3-phosphatidyltransferase synthesizes phosphatidylglycerophosphate (PGP). Sixth, phosphatidylglycerophosphatase and protein-tyrosine phosphatase dephosphorylates PGP to form phosphatidylglycerol (PG). Last, cardiolipin synthase catalyzes the synthesis of cardiolipin by transferring a phosphatidyl group from a second CDP-diacylglycerol to PG. It requires a divalent metal cation cofactor.

Reactions among these elements:
1. Dihydroxyacetone phosphate + NADH => Glycerol 3-phosphate + NAD; enzyme: Glycerol-3-phosphate dehydrogenase [NAD(+)], cytoplasmic (Gpd1)
2. Isododecanoyl-CoA + Glycerol 3-phosphate => Coenzyme A + LysoPA(i-12:0/0:0); enzyme: Glycerol-3-phosphate acyltransferase
3. LysoPA(i-12:0/0:0) + Isooctadecanoyl-CoA => PA(i-12:0/i-18:0) + Coenzyme A; enzyme: 1-Acyl-sn-glycerol-3-phosphate acyltransferase epsilon
4. Cytidine triphosphate + PA(i-12:0/i-18:0) => Pyrophosphate + CDP-DG(i-12:0/i-18:0); enzyme: Phosphatidate cytidylyltransferase 2
5. CDP-DG(i-12:0/i-18:0) + Glycerol 3-phosphate => PGP(i-12:0/i-18:0) + Cytidine monophosphate; enzyme: CDP-diacylglycerol--glycerol-3-phosphate 3-phosphatidyltransferase, mitochondrial

Proteins:
Glycerol-3-phosphate dehydrogenase [NAD(+)], cytoplasmic (Gpd1, P13707); Glycerol-3-phosphate dehydrogenase [NAD(+)], cytoplasmic (Gpd1, Q5DTS5); 1-Acyl-sn-glycerol-3-phosphate acyltransferase epsilon (Agpat5, Q9D1E8); 1-acyl-sn-glycerol-3-phosphate acyltransferase epsilon (Agpat5, Q8CGN6); Phosphatidate cytidylyltransferase 2 (Cds2, Q99L43); Phosphatidate cytidylyltransferase 2 (Cds2, Q6NSU1); CDP-diacylglycerol--glycerol-3-phosphate 3-phosphatidyltransferase, mitochondrial (Pgs1, Q8BHF7); CDP-diacylglycerol--glycerol-3-phosphate 3-phosphatidyltransferase, mitochondrial (Pgs1, Q8R4R7); Phosphatidylglycerophosphatase and protein-tyrosine phosphatase 1 (Ptpmt1, Q66GT5); Phosphatidylglycerophosphatase and protein-tyrosine phosphatase 1 (Ptpmt1, Q9D622); Glycerol-3-phosphate acyltransferase; Cardiolipin synthase

Genes in the diagram:
Gpam, Crls1

Metabolites:
CDP-DG(i-12:0/i-18:0); CDP-DG(i-18:0/a-15:0); Coenzyme A; Cytidine monophosphate; Cytidine triphosphate; Dihydroxyacetone phosphate; Glycerol 3-phosphate; Hydrogen Ion; Isododecanoyl-CoA; Isooctadecanoyl-CoA; LysoPA(i-12:0/0:0); NAD; NADH; PA(i-12:0/i-18:0); PG(16:0/16:0); PGP(i-12:0/i-18:0); Phosphate; Pyrophosphate; Water